Path2Models BMID000000141316: Glycine, serine and threonine metabolism
Organism: Vibrio vulnificus (strain YJ016)
41 reactions and 78 genes.
The model assigns no subsystems; reactions are grouped by the KEGG pathway of their KEGG reaction, so a group may be only a fragment of its pathway. Arrows are two-way because the pipeline did not curate directions.

1. L-2,4-diaminobutyrate:2-oxoglutarate 4-aminotransferase (MNXR30981_i), EC 2.6.1.-, 2.6.1.76
   2-oxoglutarate + L-2,4-diazaniumylbutyrate ⇌ L-aspartate 4-semialdehyde + L-glutamate  (intracellular)
   Genes: VV1236

2. L-Aspartate-4-semialdehyde:NADP+ oxidoreductase (phosphorylating) (MNXR832_i), EC 1.2.1.11
   H(+) + 4-phosphonato-L-aspartic acid(2-) + NADPH ⇌ L-aspartate 4-semialdehyde + NADP(+) + phosphate  (intracellular)
   Genes: VV1171 or VV2427 or MetaCyc_GJ9W_1221_MONOMER or MetaCyc_GJ9W_2486_MONOMER

3. L-Homoserine:NAD+ oxidoreductase (MNXR3044_i), EC 1.1.1.3
   H(+) + NADH(2-) + L-aspartate 4-semialdehyde ⇌ L-homoserine zwitterion + NAD(+)  (intracellular)
   Genes: VV0650 or VV3007

4. ATP:L-homoserine O-phosphotransferase (MNXR3047_i), EC 2.7.1.39
   H(+) + O-phosphonato-L-homoserine(2-) + ADP ⇌ ATP + L-homoserine zwitterion  (intracellular)
   Genes: VV0651 or MetaCyc_GJ9W_671_MONOMER

5. L-homoserine:NADP+ oxidoreductase (MNXR3045_i), EC 1.1.1.3
   H(+) + L-aspartate 4-semialdehyde + NADPH ⇌ L-homoserine zwitterion + NADP(+)  (intracellular)
   Genes: VV0650 or VV3007 or MetaCyc_GJ9W_670_MONOMER

6. p-Cumic alcohol:NADP+ oxidoreductase (MNXR947_i), EC 1.2.1.8
   H2O + betaine aldehyde + NADP(+) ⇌ 2 H(+) + betaine + NADPH  (intracellular)
   Genes: VVA0507

7. p-cumic alcohol:NAD+ oxidoreductase (MNXR946_i), EC 1.2.1.3, 1.2.1.8
   H2O + betaine aldehyde + NAD(+) ⇌ 2 H(+) + NADH(2-) + betaine  (intracellular)
   Genes: VVA0507 or MetaCyc_GJ9W_3901_MONOMER

8. Trimethylaminoacetate:L-homosysteine S-methyltransferase (MNXR949_i), EC 2.1.1.5
   homocysteine zwitterion + betaine ⇌ N,N-dimethylglycine zwitterion + L-methionine zwitterion  (intracellular)
   Genes: VV2135 or VV2960 or VVA1491

9. 3-Phospho-D-glycerate:NAD+ 2-oxidoreductase (MNXR4184_i), EC 1.1.1.95
   H(+) + NADH(2-) + 3-phospho-hydroxypyruvate ⇌ 3-phospho-D-glycerate + NAD(+)  (intracellular)
   Genes: VV2851 or VVA1466 or MetaCyc_GJ9W_4867_MONOMER or MetaCyc_GJ9W_2921_MONOMER or MetaCyc_GJ9W_3257_MONOMER

10. 2-Phospho-D-glycerate 2,3-phosphomutase (MNXR4195_i), EC 5.4.2.1, 5.4.2.4
   3-phospho-D-glycerate ⇌ 2-phospho-D-glycerate  (intracellular)
   Genes: VV1477 or VV3082 or VVA1671 or MetaCyc_GJ9W_3191_MONOMER

11. ATP:(R)-glycerate 2-phosphotransferase (MNXR2757_i), EC 2.7.1.165, 2.7.1.31
   H(+) + 2-phospho-D-glycerate + ADP ⇌ D-glycerate + ATP  (intracellular)
   Genes: MetaCyc_GJ9W_4791_MONOMER or MetaCyc_GJ9W_2813_MONOMER

12. ATP:(R)-glycerate 3-phosphotransferase (MNXR2756_i), EC 2.7.1.31
   H(+) + 3-phospho-D-glycerate + ADP ⇌ D-glycerate + ATP  (intracellular)
   Genes: VV2752 or VVA1391 or MetaCyc_GJ9W_4791_MONOMER or MetaCyc_GJ9W_2813_MONOMER

13. D-Glycerate:NAD+ 2-oxidoreductase (MNXR2769_i), EC 1.1.1.26, 1.1.1.29, 1.1.1.79, 1.1.1.81
   H(+) + NADH(2-) + 3-hydroxypyruvate ⇌ D-glycerate + NAD(+)  (intracellular)
   Genes: VV2923

14. D-Glycerate:NADP+ 2-oxidoreductase (MNXR3016_i), EC 1.1.1.79, 1.1.1.81, 1.1.1.92
   H(+) + 3-hydroxypyruvate + NADPH ⇌ D-glycerate + NADP(+)  (intracellular)
   Genes: VV2923

15. R08558 (MNXR18214_i), EC 1.1.1.-, 1.1.1.1
   H(+) + betaine aldehyde + NADPH ⇌ NADP(+) + choline  (intracellular)
   Genes: VV2295 or VVA0508

16. choline:acceptor 1-oxidoreductase (MNXR56289_i), EC 1.1.99.1
   choline + an oxidized electron acceptor ⇌ AH2 + betaine aldehyde  (intracellular)
   Genes: VV2295 or VVA0508 or MetaCyc_GJ9W_2353_MONOMER or MetaCyc_GJ9W_3902_MONOMER

17. R08557 (MNXR1151_i), EC 1.1.1.-, 1.1.1.1, 1.1.99.1
   H(+) + NADH(2-) + betaine aldehyde ⇌ NAD(+) + choline  (intracellular)
   Genes: VV2295 or VVA0508 or MetaCyc_GJ9W_2353_MONOMER

18. L-threonine:NAD+ oxidoreductase (MNXR5057_i), EC 1.1.1.103
   2 H(+) + NADH(2-) + L-2-amino-3-oxobutanoate ⇌ L-threonine zwitterion + NAD(+)  (intracellular)
   Genes: VVA0305 or MetaCyc_GJ9W_3698_MONOMER

19. dihydrolipoylprotein:NAD+ oxidoreductase (MNXR2572_i), EC 1.8.1.4
   H(+) + NADH(2-) + lipoylprotein ⇌ dihydrolipoylprotein + NAD(+)  (intracellular)
   Genes: VV2771

20. S-aminomethyldihydrolipoylprotein:(6S)-tetrahydrofolate aminomethyltransferase (ammonia-forming) (MNXR55550_i), EC 2.1.2.10
   NH4(+) + dihydrolipoylprotein + (6R)-5,10-methylenetetrahydrofolate ⇌ (6S)-5,6,7,8-tetrahydrofolate + S(8)-aminomethyldihydrolipoylprotein  (intracellular)
   Genes: VVA0696 or VV0898 or VVA0693

21. glycine:lipoylprotein oxidoreductase (decarboxylating and acceptor-aminomethylating) (MNXR55549_i), EC 1.4.4.2
   CO(2) + S(8)-aminomethyldihydrolipoylprotein ⇌ glycine + lipoylprotein  (intracellular)
   Genes: VVA0691

22. L-Serine:glyoxylate aminotransferase (MNXR5465_i), EC 2.6.1.45
   L-serine + glyoxylate ⇌ glycine + 3-hydroxypyruvate  (intracellular)
   Genes: VV2958 or VV0898 or VVA0693 or MetaCyc_GJ9W_3050_MONOMER

23. L-Allothreonine acetaldehyde-lyase (MNXR5056_i), EC 4.1.2.48, 4.1.2.49, 4.1.2.5
   glycine + acetaldehyde ⇌ L-allothreonine zwitterion  (intracellular)
   Genes: VVA0561

24. 5,10-Methylenetetrahydrofolate:glycine hydroxymethyltransferase (MNXR2619_i), EC 2.1.2.1
   (6R)-5,10-methylenetetrahydrofolate + H2O + glycine ⇌ L-serine + (6S)-5,6,7,8-tetrahydrofolate  (intracellular)
   Genes: VV0898 or VVA0693 or VVA0696 or MetaCyc_GJ9W_3917_MONOMER or MetaCyc_GJ9W_3955_MONOMER or MetaCyc_GJ9W_4089_MONOMER or MetaCyc_GJ9W_927_MONOMER

25. L-Serine:pyruvate aminotransferase (MNXR4896_i), EC 2.6.1.51
   pyruvate + L-serine ⇌ L-alanine zwitterion + 3-hydroxypyruvate  (intracellular)
   Genes: VV2958

26. O-phospho-L-serine phosphohydrolase (MNXR4486_i), EC 3.1.3.2, 3.1.3.26, 3.1.3.3, 3.1.3.8
   H2O + O-phospho-L-serine ⇌ L-serine + phosphate  (intracellular)
   Genes: VV2674 or MetaCyc_GJ9W_3477_MONOMER or MetaCyc_GJ9W_3584_MONOMER or MetaCyc_GJ9W_2733_MONOMER

27. L-serine ammonia-lyase (MNXR4812_i), EC 4.2.1.13, 4.3.1.15, 4.3.1.17, 4.3.1.19
   NH4(+) + pyruvate ⇌ L-serine  (intracellular)
   Genes: VV2085 or VVA0104 or VVA0496 or VV3244 or MetaCyc_GJ9W_3491_MONOMER or MetaCyc_GJ9W_3890_MONOMER or MetaCyc_GJ9W_2142_MONOMER

28. CDP-diacylglycerol:L-serine 3-phosphatidyltransferase (MNXR58187_i), EC 2.7.8.8
   H(+) + CMP + 3-sn-phosphatidyl-L-serine ⇌ a CDP-diacylglycerol + L-serine  (intracellular)
   Genes: VV3172 or MetaCyc_GJ9W_3285_MONOMER

29. L-serine hydro-lyase [adding 1-C-(indol-3-yl)glycerol 3-phosphate; L-tryptophan and glyceraldehyde-3-phosphate-forming] (MNXR5139_i), EC 4.2.1.20
   H2O + D-glyceraldehyde 3-phosphate + L-tryptophan zwitterion ⇌ L-serine + (1S,2R)-1-C-(indol-3-yl)glycerol 3-phosphate(2-)  (intracellular)
   Genes: VV1216 or VV1217 or MetaCyc_GJ9W_1267_MONOMER or MetaCyc_GJ9W_1268_MONOMER

30. L-serine hydro-lyase (adding homocysteine; L-cystathionine-forming) (MNXR1363_i), EC 4.2.1.22
   H2O + L-cystathionine dizwitterion ⇌ homocysteine zwitterion + L-serine  (intracellular)
   Genes: MetaCyc_GJ9W_1025_MONOMER or MetaCyc_GJ9W_1180_MONOMER

31. L-threonine acetaldehyde-lyase (glycine-forming) (MNXR5055_i), EC 4.1.2.48, 4.1.2.5
   glycine + acetaldehyde ⇌ L-threonine zwitterion  (intracellular)
   Genes: VVA0561 or MetaCyc_GJ9W_3917_MONOMER or MetaCyc_GJ9W_3955_MONOMER

32. L-threonine ammonia-lyase (2-oxobutanoate-forming) (MNXR5058_i), EC 4.3.1.19
   NH4(+) + 2-oxobutanoate ⇌ L-threonine zwitterion  (intracellular)
   Genes: VV3244 or MetaCyc_GJ9W_3369_MONOMER

33. O-phospho-L-homoserine phosphate-lyase (adding water;L-threonine-forming) (MNXR5064_i), EC 4.2.3.1, 4.2.99.2
   O-phosphonato-L-homoserine(2-) + H2O ⇌ L-threonine zwitterion + phosphate  (intracellular)
   Genes: VV0652 or MetaCyc_GJ9W_672_MONOMER

34. Acetyl-CoA:glycine C-acetyltransferase (MNXR2743_i), EC 2.3.1.29, 2.3.1.37
   H(+) + CoA + L-2-amino-3-oxobutanoate ⇌ acetyl-CoA(4-) + glycine  (intracellular)
   Genes: VVA0304 or MetaCyc_GJ9W_3697_MONOMER

35. Glycine:2-oxoglutarate aminotransferase (MNXR33777_i), EC 2.6.1.4, 2.6.1.44
   2-oxoglutarate + glycine ⇌ glyoxylate + L-glutamate  (intracellular)
   Genes: VV2958

36. 3-Phosphoserine:2-oxoglutarate aminotransferase (MNXR32268_i), EC 2.6.1.52
   2-oxoglutarate + O-phospho-L-serine ⇌ 3-phospho-hydroxypyruvate + L-glutamate  (intracellular)
   Genes: VV1451 or MetaCyc_GJ9W_1506_MONOMER

37. Glycine:ferricytochrome-c oxidoreductase (deaminating) (MNXR14580_i), EC 1.4.2.1
   H2O + 2 ferricytochrome c + glycine ⇌ 2 H(+) + NH4(+) + 2 ferrocytochrome c + glyoxylate  (intracellular)
   Genes: VV2958

38. glycine:oxygen oxidoreductase (deaminating) (MNXR2774_i), EC 1.4.3.19, 1.4.3.3
   H2O + glycine + dioxygen ⇌ NH4(+) + hydrogen peroxide + glyoxylate  (intracellular)
   Genes: VV2958

39. L-cystathionine cysteine-lyase (deaminating; 2-oxobutanoate-forming) (MNXR1358_i), EC 4.4.1.1
   H2O + L-cystathionine dizwitterion ⇌ NH4(+) + 2-oxobutanoate + L-cysteine zwitterion  (intracellular)
   Genes: MetaCyc_GJ9W_3106_MONOMER

40. aminoacetone:oxygen oxidoreductase(deaminating) (MNXR314_i), EC 1.4.3.21, 1.4.3.4
   NH4(+) + hydrogen peroxide + methylglyoxal ⇌ ammonioacetone + H2O + dioxygen  (intracellular)

41. ATP:L-aspartate 4-phosphotransferase (MNXR861_i), EC 2.7.2.4
   ATP + L-aspartate(1-) ⇌ 4-phosphonato-L-aspartic acid(2-) + ADP  (intracellular)
   Genes: VV0650 or VV2802 or VV2959 or VV3007 or MetaCyc_GJ9W_2871_MONOMER or MetaCyc_GJ9W_3051_MONOMER

Genes: VV1477, VV3082, VVA1671, MetaCyc_GJ9W_3191_MONOMER, VV1236, VV2295, VVA0508, MetaCyc_GJ9W_2353_MONOMER, MetaCyc_GJ9W_3902_MONOMER, VVA0507, MetaCyc_GJ9W_3901_MONOMER, VV2752, VVA1391, MetaCyc_GJ9W_4791_MONOMER, MetaCyc_GJ9W_2813_MONOMER, VV2958, VV0898, VVA0693, MetaCyc_GJ9W_3050_MONOMER, VV2851, VVA1466, MetaCyc_GJ9W_4867_MONOMER, MetaCyc_GJ9W_2921_MONOMER, MetaCyc_GJ9W_3257_MONOMER, VV2923, VVA0561, VV0650, VV2802, VV2959, VV3007, MetaCyc_GJ9W_2871_MONOMER, MetaCyc_GJ9W_3051_MONOMER, VV1451, MetaCyc_GJ9W_1506_MONOMER, VV2674, MetaCyc_GJ9W_3477_MONOMER, MetaCyc_GJ9W_3584_MONOMER, MetaCyc_GJ9W_2733_MONOMER, VVA0696, MetaCyc_GJ9W_3917_MONOMER, MetaCyc_GJ9W_3955_MONOMER, MetaCyc_GJ9W_4089_MONOMER, MetaCyc_GJ9W_927_MONOMER, VV3244, MetaCyc_GJ9W_3369_MONOMER, VV0652, MetaCyc_GJ9W_672_MONOMER, VVA0305, MetaCyc_GJ9W_3698_MONOMER, VVA0304, MetaCyc_GJ9W_3697_MONOMER, VV1171, VV2427, MetaCyc_GJ9W_1221_MONOMER, MetaCyc_GJ9W_2486_MONOMER, VV2085, VVA0104, VVA0496, MetaCyc_GJ9W_3491_MONOMER, MetaCyc_GJ9W_3890_MONOMER, MetaCyc_GJ9W_2142_MONOMER, VV0651, MetaCyc_GJ9W_671_MONOMER, VVA0691, MetaCyc_GJ9W_670_MONOMER, VV2771, VV3172, MetaCyc_GJ9W_3285_MONOMER, VV1216, VV1217, MetaCyc_GJ9W_1267_MONOMER, MetaCyc_GJ9W_1268_MONOMER, VV2135, VV2960, VVA1491, MetaCyc_GJ9W_1025_MONOMER, MetaCyc_GJ9W_1180_MONOMER, MetaCyc_GJ9W_3106_MONOMER